One subsystem of 1357994.3 (emmamglass/PATHGENN), a genome-scale metabolic model of Campylobacter jejuni subsp. jejuni 00-2425: 6 reactions and 6 genes.
The model file names no subsystems; reactions are grouped by the subsystem or pathway that their identifiers have in BiGG, VMH, KEGG or MetaCyc, so a group may be only a fragment of its pathway.
Gene identifiers with a prefix, such as cji:CJSA_0810, appear to be sequence matches in KEGG and can belong to other species.

- 10-Formyltetrahydrofolate + H+ <=> 5-10-Methenyltetrahydrofolate + H2O in the cytosol. Methenyltetrahydrofolate Cyclohydrolase (EC 3.5.4.9), encoded by cji:CJSA_0810 or pbk:Back11_04660.
- NADPH + 5-10-Methenyltetrahydrofolate <=> 5-10-Methylenetetrahydrofolate + NADP in the cytosol. Methylenetetrahydrofolate Dehydrogenase (Nadp+) (EC 1.5.1.5), encoded by cji:CJSA_0810 or pbk:Back11_04660.
- NADH + H+ + 5-10-Methylenetetrahydrofolate <=> 5-Methyltetrahydrofolate + NAD in the cytosol. 5-Methyltetrahydrofolate:Nad+ Oxidoreductase (EC 1.5.1.20), encoded by cje:Cj1202.
- NADPH + H+ + 5-10-Methylenetetrahydrofolate <=> NADP + 5-Methyltetrahydrofolate in the cytosol. 5,10-methylenetetrahydrofolate reductase (FADH)-(NADP) (EC 1.5.1.20), encoded by cje:Cj1202.
- Tetrahydrofolate + 2 H+ + N-Formyl-GAR <=> GAR + H2O + 5-10-Methenyltetrahydrofolate in the cytosol. N2-Formyl-N1-(5-phospho-D-ribosyl)glycinamide formyltransferase (EC 2.1.2.2), encoded by cji:CJSA_0177.
- L-Methionyl-tRNA + 10-Formyltetrahydrofolate <=> N-Formylmethionyl-tRNA + H+ + Tetrahydrofolate in the cytosol. 10-Formyltetrahydrofolate:L-methionyl-tRNA N-formyltransferase (EC 2.1.2.9), encoded by exm:U719_10860 or cje:Cj0098.

Genes: cji:CJSA_0810, pbk:Back11_04660, cji:CJSA_0177, cje:Cj1202, exm:U719_10860, cje:Cj0098

Subsystem: One carbon pool by folate